Nitrogen metabolism in Thauera humireducens
Subsystem of KBase model GCF_001051995.2, a genome-scale metabolic model of Thauera humireducens. It holds 5 reactions and 8 genes.
The model file names no subsystems; reactions are grouped by the subsystem or pathway that their identifiers have in BiGG, VMH, KEGG or MetaCyc, so a group may be only a fragment of its pathway.

1. nitrous-oxide:NAD+ oxidoreductase (rxn01806_c0), EC 1.7.1.14
   NADH + H+ + 2 NO <-> H2O + NAD + Nitrous oxide  (cytosol)
   Genes: AC731_RS06230 or AC731_RS06235

2. carbonate hydro-lyase (carbon-dioxide-forming) (rxn00102_c0), EC 4.2.1.1
   H+ + H2CO3 <-> H2O + CO2  (cytosol)
   Genes: AC731_RS14835 and AC731_RS10930 and AC731_RS16760

3. nitric-oxide:ferricytochrome-c oxidoreductase (rxn00567_c0), EC 1.7.2.1
   H2O + Cytochrome c3+ + NO <-> 2 H+ + Nitrite + Cytochrome c2+  (cytosol)
   Genes: AC731_RS02330 and AC731_RS06355

4. ammonium-hydroxide:NADP+ oxidoreductase (rxn00568_c0), EC 1.6.6.-, 1.7.1.15, 1.7.1.4
   3 NADH + 5 H+ + Nitrite -> 2 H2O + 3 NAD + NH3  (cytosol)
   Genes: AC731_RS09570

5. Nitrite reductase (NAD(P)H) (rxn00569_c0), EC 1.7.1.4
   3 NADPH + 5 H+ + Nitrite -> 2 H2O + 3 NADP + NH3  (cytosol)
   Genes: AC731_RS09570